Starch metabolism in Coprobacter fastidiosus NSB1
Subsystem of EMBL GEMs Coprobacter fastidiosus NSB1, a genome-scale metabolic model of Coprobacter fastidiosus NSB1. It holds 3 reactions and 2 genes.
The model file names no subsystems; reactions are grouped by the subsystem or pathway that their identifiers have in BiGG, VMH, KEGG or MetaCyc, so a group may be only a fragment of its pathway.

- 499 H2O + Starch n=1200 repeat units (300 repeat units amylose, 900 repeat units amylopectin, corresponds to potatoe starch) → 100 D-Glucose + 100 Maltose + 300 Maltotriose in the extracellular space. Starch hydrolysis by alpha-1,4-amylase and alpha-1,6 pullulanase, encoded by WP_022390186.1 and WP_031258818.1.
- 199 H2O + Amylose (n=300 repeat units, alpha-1,4-glc) → 100 D-Glucose + 100 Maltose in the extracellular space. Amylose hydrolysis by alpha-1,4-amylase, encoded by WP_022390186.1.
- 399 H2O + Pullulan (n=1200 repeat units, alpha-1,4 and alph-1,6 bounds) → 400 Maltotriose in the extracellular space. Pullulane hydrolysis by alpha-1,6 pullulanase and ?, encoded by WP_031258818.1.

Genes: WP_022390186.1, WP_031258818.1